Path2Models BMID000000141040: Synthesis and degradation of ketone bodies
Organism: Salinibacter ruber (strain DSM 13855 / M31)
2 reactions and 3 genes.
The model assigns no subsystems; reactions are grouped by the KEGG pathway of their KEGG reaction, so a group may be only a fragment of its pathway. Arrows are two-way because the pipeline did not curate directions.

1. Acetyl-CoA:acetyl-CoA C-acetyltransferase (MNXR341_i), EC 2.3.1.16, 2.3.1.9
   CoA + acetoacetyl-CoA(4-) ⇌ 2 acetyl-CoA(4-)  (intracellular)
   Genes: SRU_1547

2. (S)-3-hydroxy-3-methylglutaryl-CoA acetoacetate-lyase (acetyl-CoA-forming) (MNXR2984_i), EC 4.1.3.4
   acetoacetate + acetyl-CoA(4-) ⇌ (3S)-3-hydroxy-3-methylglutaryl-CoA(5-)  (intracellular)
   Genes: SRU_1246 or MetaCyc_GCIK_2723_MONOMER